EMBL GEMs Methylovorus glucosetrophus SIP3 4: Glycine and Serine Metabolism
Organism: Methylovorus glucosetrophus SIP3 4
9 reactions and 8 genes.
The model file names no subsystems; reactions are grouped by the subsystem or pathway that their identifiers have in BiGG, VMH, KEGG or MetaCyc, so a group may be only a fragment of its pathway.

- NADP+ + D-Serine <-> 2-Aminomalonate semialdehyde + H+ + NADPH in the cytosol. D-serine dehydrogenase, encoded by WP_013442198.1.
- NADP+ + L-Serine <-> 2-Aminomalonate semialdehyde + H+ + NADPH in the cytosol. L-serine dehydrogenase (EC 1.1.1.276), encoded by WP_013442198.1 or WP_015831088.1.
- ATP + (R)-Glycerate -> D-Glycerate 2-phosphate + ADP + H+ in the cytosol. Glycerate kinase (EC 2.7.1.31), no gene assigned.
- 3-Phospho-D-glycerate + NAD+ -> 3-Phosphohydroxypyruvate + H+ + NADH in the cytosol. Phosphoglycerate dehydrogenase (EC 1.1.1.95), no gene assigned.
- 3-Phosphohydroxypyruvate + L-Glutamate -> 2-Oxoglutarate + O-Phospho-L-serine in the cytosol. Phosphoserine transaminase (EC 2.6.1.52), encoded by WP_013442376.1.
- H2O + O-Phospho-L-serine -> Phosphate + L-Serine in the cytosol. Phosphoserine phosphatase (L-serine) (EC 3.1.3.3), encoded by WP_015829701.1 or WP_015830787.1.
- L-Serine + 5,6,7,8-Tetrahydrofolate <-> Glycine + H2O + 5,10-Methylenetetrahydrofolate in the cytosol. Glycine hydroxymethyltransferase, reversible (EC 2.1.2.1), encoded by WP_015829639.1.
- Acetyl-CoA + Glycine <-> L-2-Amino-3-oxobutanoate + CoA in the cytosol. Glycine C-acetyltransferase (EC 2.3.1.37), encoded by WP_015829446.1.
- L-Serine -> Ammonium + Pyruvate in the cytosol. L-serine deaminase (EC 4.3.1.19), encoded by WP_015829182.1.

Genes: WP_013442198.1, WP_015829639.1, WP_015829446.1, WP_015831088.1, WP_013442376.1, WP_015829701.1, WP_015830787.1, WP_015829182.1